Pseudomonas putida KT2440 SEED model (ModelSEED/ProjectNotebooks): Ubiquinone Biosynthesis
Organism: Pseudomonas putida KT2440
8 reactions and 10 genes.

1. chorismate pyruvate-lyase (4-hydroxybenzoate-forming) (rxn00966), EC 4.1.3.40
   Chorismate → Pyruvate + 4-Hydroxybenzoate  (cytosol)
   Genes: peg.5248

2. Hydroxybenzoate octaprenyltransferase (rxn03893), EC 2.5.1.-
   4-Hydroxybenzoate + Farnesylfarnesylgeraniol → PPi + 3-Octaprenyl-4-hydroxybenzoate  (cytosol)
   Genes: peg.5249

3. Octaprenyl-hydroxybenzoate decarboxylase (rxn03393), EC 4.1.1.-
   H+ + 3-Octaprenyl-4-hydroxybenzoate → CO2 + 2-Octaprenylphenol  (cytosol)
   Genes: (peg.5144) or (peg.541)

4. rxn03394, EC 1.14.13.-
   NADPH + O2 + H+ + 2-Octaprenylphenol → H2O + NADP + 2-Octaprenyl-6-hydroxyphenol  (cytosol)
   Genes: peg.5527

5. 2-octaprenyl-6-hydroxyphenol methylase (rxn03395), EC 2.1.1.64
   S-Adenosyl-L-methionine + 2-Octaprenyl-6-hydroxyphenol ⇌ S-Adenosyl-homocysteine + H+ + 2-Octaprenyl-6-methoxyphenol  (cytosol)
   Genes: peg.1751

6. 2-octaprenyl-6-methoxyphenol hydroxylase (rxn12224)
   O2 + 2-Octaprenyl-6-methoxyphenol → H2O + 2-Octaprenyl-6-methoxy-1,4-benzoquinone  (cytosol)
   Genes: peg.5130

7. rxn03397, EC 2.1.1.-
   S-Adenosyl-L-methionine + 2-Octaprenyl-6-methoxy-1,4-benzoquinone → S-Adenosyl-homocysteine + H+ + 2-Octaprenyl-3-methyl-6-methoxy-1,4-benzoquinone  (cytosol)
   Genes: peg.4943

8. 2-Octaprenyl-3-methyl-6-methoxy-1,4-benzoquinone ,NADPH2:oxygen (rxn04139), EC 1.14.13.-
   NADPH + O2 + 2-Octaprenyl-3-methyl-6-methoxy-1,4-benzoquinone → H2O + NADP + 2-Octaprenyl-3-methyl-5-hydroxy-6-methoxy-1,4-benzoquinone  (cytosol)
   Genes: (peg.423) or (peg.5128)